# Naphthalene degradation - Brucella suis ZW046
KEGG pathway bsg00626
Organism: Brucella suis ZW046 (Prokaryotes > Bacteria > Alphaproteobacteria > Brucella)
Genes are placed on KEGG's reference pathway by orthology. The organism may not use every step.
Class: Metabolism > Xenobiotics biodegradation and metabolism

Reactions
  1-Hydroxymethylnaphthalene => 1-Naphthaldehyde. 1-Hydroxymethylnaphthalene + NAD+ <=> 1-Naphthaldehyde + NADH + H+ (R06917, EC 1.1.1.1). Catalysed by alcohol dehydrogenase: IY72_14645, IY72_03980, IY72_12615; alcohol dehydrogenase, propanol-preferring: IY72_05010, IY72_00855.
  (2-Naphthyl)methanol => 2-Naphthaldehyde. (2-Naphthyl)methanol + NAD+ <=> 2-Naphthaldehyde + NADH + H+ (R06927, EC 1.1.1.1). Catalysed by alcohol dehydrogenase: IY72_14645, IY72_03980, IY72_12615; alcohol dehydrogenase, propanol-preferring: IY72_05010, IY72_00855.
